One subsystem of AGORA2 Escherichia coli 5 0588, a genome-scale metabolic model of Escherichia coli 5 0588, version 2.01: 3 reactions and 3 genes.

1. 3-Hydroxy-OPC4-CoA :NAD+ Oxidoreductase
   3-Hydroxy-OPC4-CoA + NAD+ <-> 3-Oxo-OPC4-CoA + H+ + NADH  (cytosol)
   Genes: EC50588_RS19180 or EC50588_RS07545 or EC50588_RS15015

2. 3-Hydroxy-OPC6-CoA:NAD+ Oxidoreductase
   3-Hydroxy-OPC6-CoA + NAD+ <-> 3-Oxo-OPC6-CoA + H+ + NADH  (cytosol)
   Genes: EC50588_RS15015 or EC50588_RS07545 or EC50588_RS19180

3. 3-Hydroxy-OPC8-CoA:NAD+ Oxidoreductase
   3-Hydroxy-OPC8-CoA + NAD+ <-> 3-Oxo-OPC8-CoA + H+ + NADH  (cytosol)
   Genes: EC50588_RS15015 or EC50588_RS07545 or EC50588_RS19180

Subsystem: Fatty acid biosynthesis